Aminosugar metabolism in Acinetobacter baumannii AB 1594 8
Subsystem of AGORA2 Acinetobacter baumannii AB 1594 8, a genome-scale metabolic model of Acinetobacter baumannii AB 1594 8, version 2.01. It holds 7 reactions and 8 genes.

reaction | equation | compartment | EC | gene rule | PMID
GF6PTA: Glutamine-Fructose-6-Phosphate Transaminase | D-Fructose 6-phosphate + L-glutamine → D-Glucosamine 6-phosphate + L-glutamate | cytosol | 2.6.1.16 | 1221247.3.332.peg | -
UAGDP: UDP-N-Acetylglucosamine Diphosphorylase | N-Acetyl-D-glucosamine 1-phosphate + H+ + UTP → Diphosphate + UDP-N-acetyl-alpha-D-glucosamine(2-) | cytosol | 2.7.7.23 | 1221247.3.333_5_4.peg | -
UAG2E: UDP-N-acetylglucosamine 2-epimerase | UDP-N-acetyl-alpha-D-glucosamine(2-) ⇌ UDP-N-acetyl-D-mannosamine | cytosol | 5.1.3.14 | B743_RS0100250 | -
UAG2EMA: UDP-N-acetyl-D-glucosamine 2-epimerase (Hydrolysis) | H2O + UDP-N-acetyl-alpha-D-glucosamine(2-) ⇌ N-acetyl-D-mannosamine + H+ + UDP | cytosol | 3.2.1.183, 5.1.3.14, 5.1.3.7 | B743_RS0100250 | -
UAG4E: UDP-N-Acetylglucosamine 4-Epimerase | UDP-N-acetyl-alpha-D-glucosamine(2-) ⇌ UDP-N-acetyl-D-galactosamine(2-) | cytosol | 5.1.3.7 | B743_RS0115625 or B743_RS0112040 or B743_RS0115680 | -
UAGAAT: UDP-N-acetylglucosamine acyltransferase | (R)-3-Hydroxytetradecanoyl-[acyl-carrier protein] + UDP-N-acetyl-alpha-D-glucosamine(2-) ⇌ acyl carrier protein + UDP-3-O-(3-hydroxytetradecanoyl)-N-acetylglucosamine | cytosol | 2.3.1.129 | B743_RS0112160 | -
UAGCVT_r: UDP-N-acetylglucosamine 1-carboxyvinyltransferase (EC 2.5.1.7) | Phosphoenolpyruvate + UDP-N-acetyl-alpha-D-glucosamine(2-) ⇌ phosphate + UDP-N-acetyl-3-O-(1-carboxyvinyl)-D-glucosamine | cytosol | 2.5.1.7 | B743_RS0100230 | -